Monoterpenoid biosynthesis in Fusobacterium hwasookii ChDC F174
Subsystem of 1307442.5 (emmamglass/PATHGENN), a genome-scale metabolic model of Fusobacterium hwasookii ChDC F174. It holds 3 reactions and 1 gene.
The model file names no subsystems; reactions are grouped by the subsystem or pathway that their identifiers have in BiGG, VMH, KEGG or MetaCyc, so a group may be only a fragment of its pathway.

1. (-)-Limonene,NADPH:oxygen oxidoreductase (6-hydroxylating) (rxn01786_c), EC 1.14.13.48
   NADPH + O2 + H+ + Limonene -> (-)-trans-Carveol + H2O + NADP  (cytosol)
   Genes: ag:AAC25032

2. Carveol Dehydrogenase (rxn19263_c), EC 1.1.1.243
   NADP + (-)-trans-Carveol <-> Carvol + NADPH + H+  (cytosol)
   Genes: ag:AAC25032

3. (-)-Limonene,NADPH:oxygen oxidoreductase (7-hydroxylating) (rxn01788_c), EC 1.14.13.49
   NADPH + O2 + H+ + Limonene -> Perillyl alcohol + H2O + NADP  (cytosol)
   Genes: ag:AAC25032